De Novo Triacylglycerol Biosynthesis TG(16:1(9Z)/18:4(6Z,9Z,12Z,15Z)/20:3(5Z,8Z,11Z)) (SMP0065630, PW066640)

Organism: Mus musculus
Category: Metabolic
Propagated by homology from PW022449

Description:
A triglyceride (TG, triacylglycerol, TAG, or triacylglyceride) is an ester derived from glycerol and three fatty acids. Triglycerides are the main constituents of body fat in humans and other animals, as well as vegetable fat. They are also present in the blood to enable the bidirectional transference of adipose fat and blood glucose from the liver, and are a major component of human skin oils (Wikipedia). De novo biosynthesis of triglycerides is also known as the phosphatidic acid pathway, and it is mainly associated with the liver and adipose tissue. All membrane-localized enzymes are coloured dark green in the image. First, dihydroxyacetone phosphate (or glycerone phosphate) from glycolysis is used by the cytosolic enzyme glycerol-3-phosphate dehydrogenase [NAD(+)] to synthesize sn-glycerol 3-phosphate. Second, the mitochondrial outer membrane enzyme glycerol-3-phosphate acyltransferase esterifies an acyl-group to the sn-1 position of sn-glycerol 3-phosphate to form 1-acyl-sn-glycerol 3-phosphate (lysophosphatidic acid or LPA). The next three steps are localized to the endoplasmic reticulum membrane. The enzyme 1-acyl-sn-glycerol-3-phosphate acyltransferase converts LPA into phosphatidic acid (1,2-diacyl-sn-glycerol 3-phosphate) by esterifying an acyl-group to the sn-2 position of the glycerol backbone. Next, magnesium-dependent phosphatidate phosphatase catalyzes the conversion of phosphatidic acid into diacylglycerol. Last, the enzyme diacylglycerol O-acyltransferase synthesizes triacylglycerol from diacylglycerol and a fatty acyl-CoA.

Reactions and transport:
1. NADH + Dihydroxyacetone phosphate + Hydrogen Ion => NAD + Glycerol 3-phosphate; enzyme: Glycerol-3-phosphate dehydrogenase [NAD(+)], cytoplasmic (Gpd1)
2. Palmitoleyl-CoA + Glycerol 3-phosphate => Coenzyme A + LPA(16:1(9Z)/0:0); enzyme: Glycerol-3-phosphate acyltransferase 1, mitochondrial (Gpam)
3. Transport: LPA(16:1(9Z)/0:0) [Mitochondrial Outer Membrane] => LPA(16:1(9Z)/0:0) [Endoplasmic Reticulum Membrane]
4. LPA(16:1(9Z)/0:0) + Stearidonoyl-CoA => Coenzyme A + PA(16:1(9Z)/18:4(6Z,9Z,12Z,15Z)); enzyme: 1-acyl-sn-glycerol-3-phosphate acyltransferase beta (Agpat2)
5. PA(16:1(9Z)/18:4(6Z,9Z,12Z,15Z)) + Water => DG(16:1(9Z)/18:4(6Z,9Z,12Z,15Z)/0:0) + Phosphate; enzyme: Phosphatidate phosphatase LPIN1 (Lpin1)
6. DG(16:1(9Z)/18:4(6Z,9Z,12Z,15Z)/0:0) + Meadoyl-CoA => Coenzyme A + TG(16:1(9Z)/18:4(6Z,9Z,12Z,15Z)/20:3(5Z,8Z,11Z)); enzyme: Diacylglycerol O-acyltransferase 1 (Dgat1)

Linked pathways:
Glycolysis via Dihydroxyacetone phosphate

Proteins:
Diacylglycerol O-acyltransferase 1 (Dgat1, Q9Z2A7); Glycerol-3-phosphate acyltransferase 1, mitochondrial (Gpam, Q61586); Phosphatidate phosphatase LPIN1 (Lpin1, Q91ZP3); 1-acyl-sn-glycerol-3-phosphate acyltransferase beta (Agpat2, Q8K3K7); Glycerol-3-phosphate dehydrogenase [NAD(+)], cytoplasmic (Gpd1, P13707)

Metabolites:
Coenzyme A; DG(16:1(9Z)/18:4(6Z,9Z,12Z,15Z)/0:0); Dihydroxyacetone phosphate; Glycerol 3-phosphate; Hydrogen Ion; LPA(16:1(9Z)/0:0); Meadoyl-CoA; NAD; NADH; PA(16:1(9Z)/18:4(6Z,9Z,12Z,15Z)); Palmitoleyl-CoA; Phosphate; Stearidonoyl-CoA; TG(16:1(9Z)/18:4(6Z,9Z,12Z,15Z)/20:3(5Z,8Z,11Z)); Water

References:
PMID 8944226